# Two-component system - Sphingopyxis sp. OPL5
KEGG pathway spog02020
Organism: Sphingopyxis sp. OPL5 (Prokaryotes > Bacteria > Alphaproteobacteria > Sphingopyxis)
Genes are placed on KEGG's reference pathway by orthology. The organism may not use every step.
Only part of this genome's gene assignments is listed here.
Class: Environmental Information Processing > Signal transduction

Two-component signal transduction systems enable bacteria to sense, respond, and adapt to changes in their environment or in their intracellular state. Each two-component system consists of a sensor protein-histidine kinase (HK) and a response regulator (RR). In the prototypical two-component pathway, the sensor HK phosphorylates its own conserved His residue in response to a signal(s) in the environment. Subsequently, the phosphoryl group of HK is transferred onto a specific Asp residue on the RR. The activated RR can then effect changes in cellular physiology, often by regulating gene expression. Two-component pathways thus often enable cells to sense and respond to stimuli by inducing changes in transcription.

[Interactions and regulation (reference wiring, genes placed by orthology)]
- EEB18_003655 [cheA] activates cheB by phosphorylation.
- EEB18_003575 [cckA] activates EEB18_003660 [chpT] by phosphorylation.

[Genes]
- ccoN (EEB18_020720): cytochrome c oxidase cbb3-type subunit I [K00404; EC 7.1.1.9]
- ccoO (EEB18_020715): cytochrome c oxidase cbb3-type subunit II [K00405]
- ccoP (EEB18_020705): cytochrome c oxidase cbb3-type subunit III [K00406]
- petA (EEB18_017830): ubiquinol-cytochrome c reductase iron-sulfur subunit [K00411; EC 7.1.1.8]
- EEB18_017835: cytochrome b/b6 [K00412]
- EEB18_012785: cytochrome d ubiquinol oxidase subunit II [K00426; EC 7.1.1.7]
- EEB18_014525: alkaline phosphatase D family protein [K01113; EC 3.1.3.1]
- kdpA (EEB18_016290): potassium-transporting ATPase potassium-binding subunit [K01546]
- kdpB (EEB18_016295): potassium-transporting ATPase ATP-binding subunit [K01547; EC 7.2.2.6]
- kdpC (EEB18_016300): potassium-transporting ATPase KdpC subunit [K01548]
- wecB (EEB18_018915): UDP-N-acetylglucosamine 2-epimerase (non-hydrolysing) [K01791; EC 5.1.3.14]
- glnA (EEB18_013480): glutamine synthetase [K01915; EC 6.3.1.2]
- EEB18_018760: polysaccharide biosynthesis/export family protein [K01991]
- EEB18_008755: hypothetical protein [K02040]
- cpaB (EEB18_021240): pilus assembly protein CpaB [K02279]
- dnaA (EEB18_009190): chromosomal replication initiator protein [K02313]
- EEB18_003845: flagellin FliC [K02406]
- motA (EEB18_003945): chemotaxis protein MotA [K02556]
- EEB18_006310: Flp family type IVb pilin [K02651]
- rpoN (EEB18_010235): RNA polymerase sigma-54 factor [K03092]
- EEB18_003655: chemotaxis protein CheW [K03407; EC 2.7.13.3]
- cheB (EEB18_003640): two-component system, chemotaxis family, protein-glutamate methylesterase/glutaminase [K03412; EC 3.1.1.61, 3.5.1.44]
- phoB (EEB18_000485): two-component system, OmpR family, phosphate regulon response regulator PhoB [K07657]
- EEB18_005605: cytochrome c family protein [K08738]
- EEB18_005610: cytochrome c family protein [K08738]
- EEB18_003575: response regulator [K13587; EC 2.7.13.3]
- EEB18_003660: histidine phosphotransferase [K13588]
- mprF (EEB18_015825): phosphatidylglycerol lysyltransferase [K14205; EC 2.3.2.3]
